# Arginine biosynthesis - Streptococcus agalactiae 2-22 (serotype Ib)
KEGG pathway sagl00220
Organism: Streptococcus agalactiae 2-22 (serotype Ib) (Prokaryotes > Bacteria > Bacilli > Streptococcus)
Genes are placed on KEGG's reference pathway by orthology. The organism may not use every step.
Class: Metabolism > Amino acid metabolism

Arginine biosynthesis, ornithine => arginine (module M00844, complete in this genome):
1) Carbamoyl phosphate + L-Ornithine => L-Citrulline. Carbamoyl phosphate + L-Ornithine <=> Orthophosphate + L-Citrulline (R01398, EC 2.1.3.3). Catalysed by ornithine carbamoyltransferase: argF (GBS222_1718), argF (GBS222_1757).
2) L-Citrulline + L-Aspartate => N-(L-Arginino)succinate. ATP + L-Citrulline + L-Aspartate <=> AMP + Diphosphate + N-(L-Arginino)succinate (R01954, EC 6.3.4.5). Catalysed by argininosuccinate synthase: argG (GBS222_0275).
3) N-(L-Arginino)succinate => L-Arginine + Fumarate. N-(L-Arginino)succinate <=> Fumarate + L-Arginine (R01086, EC 4.3.2.1). Catalysed by argininosuccinate lyase: argH (GBS222_0276).

Ornithine-ammonia cycle (module M00978, partly present):
1) Ammonia => L-Glutamine. ATP + L-Glutamate + Ammonia <=> ADP + Orthophosphate + L-Glutamine (R00253, EC 6.3.1.2). Catalysed by glutamine synthetase: glnA (GBS222_1484).
2) L-Glutamine => Carbamoyl phosphate. 2 ATP + L-Glutamine + HCO3- + H2O <=> 2 ADP + Orthophosphate + L-Glutamate + Carbamoyl phosphate (R00575, EC 6.3.5.5). Catalysed by carbamoyl-phosphate synthase large subunit: carB (GBS222_0867), GBS222_1115; carbamoyl-phosphate synthase small subunit: carA (GBS222_0868), carA (GBS222_1116).
3) Carbamoyl phosphate => L-Citrulline. Reaction R01398 (argF), as in step 1 of module M00844.
4) L-Citrulline => N-(L-Arginino)succinate. Reaction R01954 (argG), as in step 2 of module M00844.
5) N-(L-Arginino)succinate => L-Arginine. Reaction R01086 (argH), as in step 3 of module M00844.
6) L-Arginine => CO2 + Ammonia. Reaction R13308. No gene is listed for this step.

Further reactions:
Ammonia <=> Carbamoyl phosphate. ATP + Ammonia + HCO3- <=> ADP + Carbamoyl phosphate + H2O (R00150, EC 2.7.2.2). Catalysed by carbamate kinase: arcC (GBS222_1717), arcC (GBS222_1759).
L-Arginine <=> L-Citrulline. L-Arginine + H2O <=> L-Citrulline + Ammonia (R00552, EC 3.5.3.6). Catalysed by arginine deiminase: arcA (GBS222_1755).
L-Glutamine => Ammonia. L-Glutamine + H2O <=> L-Glutamate + Ammonia (R00256, EC 6.3.5.5). Catalysed by carbamoyl-phosphate synthase large subunit: carB, GBS222_1115; carbamoyl-phosphate synthase small subunit: carA.
2-Oxoglutarate => L-Glutamate. L-Alanine + 2-Oxoglutarate <=> Pyruvate + L-Glutamate (R00258, EC 2.6.1.2). Catalysed by alanine-synthesizing transaminase: GBS222_1402.

Modules complete in this genome:
Arginine biosynthesis, ornithine => arginine (M00844)
